A KEGG organism pathway
Organism: Brachyspira hyodysenteriae B204 (Prokaryotes > Bacteria > Spirochaetota > Brachyspira)
Genes are placed on KEGG's reference pathway by orthology. The organism may not use every step.
Only part of this genome's gene assignments is listed here.

Reactions:
- di-trans,poly-cis-Undecaprenyl diphosphate => di-trans,poly-cis-Undecaprenyl phosphate. di-trans,poly-cis-Undecaprenyl diphosphate + H2O <=> di-trans,poly-cis-Undecaprenyl phosphate + Orthophosphate (R05627, EC 3.6.1.27). Catalysed by undecaprenyl-diphosphatase: uppP (B204_000439).

The pathway described above: Teichoic acid biosynthesis - Brachyspira hyodysenteriae B204
KEGG pathway bhyb00552
Class: Metabolism > Glycan biosynthesis and metabolism

Teichoic acids (TAs) are a class of cell surface glycopolymers found in the cell wall of Gram-positive bacteria. They are anionic polymers consisting of glycerol phosphate (GroP) or ribitol phosphate (RboP) repeat units linked by phosphodiester bonds. There are two types of teichoic acids: wall teichoic acid (WTA), which is attached to peptidoglycan by a disaccharide linkage unit, and lipoteichoic acid (LTA), which is attached to the plasma membrane by the Glc-DAG anchor. The repat units of both WTA and LTA may further be modified by glycosyl residues and/or D-alanine esters, generating structural variations.
